Methylglyoxal Metabolism in Klebsiella pneumoniae
Subsystem of all_models_refined (auz107/DS_Lab), a genome-scale metabolic model of Klebsiella pneumoniae. It holds 5 reactions and 8 genes.

1. methylglyoxal synthase (MGSA), EC 4.2.3.3
   Dihydroxyacetone phosphate → Methylglyoxal + Phosphate  (cytosol)
   Genes: KPN_00992

2. aldose reductase (methylglyoxal) (ALR2), EC 1.1.1, 1.1.1.-
   H+ + Methylglyoxal + NADPH → Acetol + NADP+  (cytosol)
   Genes: KPN_01195 or KPN_02741 or KPN_00221 or KPN_03432

3. D-Lactaldehyde:NAD+ 1-oxidoreductase (LALDO2x), EC 1.1.1.78, 1.1.1.79
   H+ + Methylglyoxal + NADH → D-Lactaldehyde + NAD+  (cytosol)
   Genes: KPN_04241

4. lactoylglutathione lyase (LGTHL), EC 4.4.1.5
   Reduced glutathione + Methylglyoxal → (R)-S-Lactoylglutathione  (cytosol)
   Genes: KPN_01990

5. hydroxyacylglutathione hydrolase (GLYOX), EC 3.1.2.6
   H2O + (R)-S-Lactoylglutathione → Reduced glutathione + H+ + D-Lactate  (cytosol)
   Genes: KPN_00227